One subsystem of Stanieria-Cyanosphaera (paromita98/RECONSTRUCTION-OF-GENOME-SCALE-METABOLIC-MODEL), a genome-scale metabolic model of Stanieria cyanosphaera: 5 reactions and 1 gene.

1. carotenoid beta-end group lyase (decyclizing), EC 5.5.1.19
   Lycopene => gamma-Carotene  (cytosol)
   Genes: NC_019748_1_4429279_4427285

2. carotenoid beta-end group lyase (decyclizing), EC 5.5.1.19
   gamma-Carotene => beta-Carotene  (cytosol)
   Genes: NC_019748_1_4429279_4427285

3. carotenoid beta-end group lyase (decyclizing), EC 5.5.1.19
   delta-Carotene => alpha-Carotene  (cytosol)
   Genes: NC_019748_1_4429279_4427285

4. carotenoid beta-end group lyase (decyclizing), EC 5.5.1.19
   Neurosporene => beta-Zeacarotene  (cytosol)
   Genes: NC_019748_1_4429279_4427285

5. carotenoid beta-end group lyase (decyclizing), EC 5.5.1.19
   beta-Zeacarotene => 7,8-Dihydro-beta-carotene  (cytosol)
   Genes: NC_019748_1_4429279_4427285

Subsystem: delta-carotene biosynthesis